SRR9206247.asm1 (Gibbons-Lab/2021_microbiome_course_data): Pentose phosphate pathway
Organism: an organism or community that the file does not name
15 reactions and 18 genes.
The model file names no subsystems; reactions are grouped by the subsystem or pathway that their identifiers have in BiGG, VMH, KEGG or MetaCyc, so a group may be only a fragment of its pathway.

- D-Glucose 6-phosphate + Nicotinamide adenine dinucleotide phosphate ⇌ 6-phospho-D-glucono-1,5-lactone + H+ + Nicotinamide adenine dinucleotide phosphate - reduced in the cytosol. Glucose 6-phosphate dehydrogenase (EC 1.1.1.363, 1.1.1.49), encoded by k141_75_76.
- 6-phospho-D-glucono-1,5-lactone + H2O → 6-Phospho-D-gluconate + H+ in the cytosol. 6-phosphogluconolactonase (EC 3.1.1.31), encoded by k141_105_100 or k141_35_52 or k141_75_76 or k141_75_77.
- 6-Phospho-D-gluconate → 2-Dehydro-3-deoxy-D-gluconate 6-phosphate + H2O in the cytosol. 6-phosphogluconate dehydratase (EC 4.2.1.12), encoded by k141_174_17.
- 2-Dehydro-3-deoxy-D-gluconate 6-phosphate → Glyceraldehyde 3-phosphate + Pyruvate in the cytosol. 2-dehydro-3-deoxy-phosphogluconate aldolase (EC 4.1.2.14, 4.1.2.55), encoded by k141_22_52.
- Glyceraldehyde 3-phosphate + Sedoheptulose 7-phosphate ⇌ D-Erythrose 4-phosphate + D-Fructose 6-phosphate in the cytosol. Transaldolase (EC 2.2.1.2), encoded by k141_159_52.
- Sedoheptulose 1,7-bisphosphate ⇌ Dihydroxyacetone phosphate + D-Erythrose 4-phosphate in the cytosol. Sedoheptulose 1,7-bisphosphate D-glyceraldehyde-3-phosphate-lyase (EC 4.1.2.13), encoded by k141_178_11.
- D-Erythrose 4-phosphate + D-Xylulose 5-phosphate ⇌ D-Fructose 6-phosphate + Glyceraldehyde 3-phosphate in the cytosol. Transketolase (EC 2.2.1.1), encoded by k141_47_85.
- Alpha-D-Ribose 5-phosphate + D-Xylulose 5-phosphate ⇌ Glyceraldehyde 3-phosphate + Sedoheptulose 7-phosphate in the cytosol. Transketolase (EC 2.2.1.1), encoded by k141_47_85.
- ATP + Sedoheptulose 7-phosphate → ADP + H+ + Sedoheptulose 1,7-bisphosphate in the cytosol. Phosphofructokinase (s7p) (EC 2.7.1.11), encoded by k141_130_80 or k141_91_23 or k141_97_1.
- H2O + Sedoheptulose 1,7-bisphosphate → Phosphate + Sedoheptulose 7-phosphate in the cytosol. Sedoheptulose-bisphosphatase (EC 3.1.3.11, 3.1.3.37), encoded by k141_75_68.
- 6-Phospho-D-gluconate + Nicotinamide adenine dinucleotide phosphate → CO2 + Nicotinamide adenine dinucleotide phosphate - reduced + D-Ribulose 5-phosphate in the cytosol. Phosphogluconate dehydrogenase (EC 1.1.1.351, 1.1.1.44), encoded by k141_75_75.
- D-Ribulose 5-phosphate ⇌ D-Xylulose 5-phosphate in the cytosol. Ribulose 5-phosphate 3-epimerase (EC 5.1.3.1), encoded by k141_182_40.
- Alpha-D-Ribose 5-phosphate ⇌ D-Ribulose 5-phosphate in the cytosol. Ribose-5-phosphate isomerase (EC 5.3.1.6), encoded by k141_47_86 or k141_97_34.
- D-Glucose 6-phosphate ⇌ Beta D glucose 6 phosphate in the cytosol. Glucose 6 phosphate isomerase (EC 5.1.3.15, 5.3.1.9), encoded by k141_174_75.
- Beta D glucose 6 phosphate + Nicotinamide adenine dinucleotide phosphate → 6-phospho-D-glucono-1,5-lactone + H+ + Nicotinamide adenine dinucleotide phosphate - reduced in the cytosol. Beta-D-Glucose-6-phosphate NADP+ 1-oxoreductase (EC 1.1.1.363, 1.1.1.49), encoded by k141_75_76.